GCA_000165735.1 (dienerlab/2026_strain_course): 2,4-dinitrotoluene degradation
Organism: an organism or community that the file does not name
3 reactions and 1 gene.

- NAD + CoA + 3-Oxo-2-methylpropanoate → CO2 + NADH + Propionyl-CoA in the cytosol. 2-Methyl-3-oxopropanoate:NAD+ oxidoreductase (CoA-propanoylating) (EC 1.2.1.27), encoded by GL538212_1_34.
- H2O + NAD + CoA + 3-Oxo-2-methylpropanoate → H+ + NADH + H2CO3 + Propionyl-CoA in the cytosol. 3-Oxopropanoate:NAD+ oxidoreductase (decarboxylating, CoA-acetylating) (EC 1.2.1.27), encoded by GL538212_1_34.
- NAD + CoA + (2S)-2-methyl-3-oxopropanoate → CO2 + NADH + Propionyl-CoA in the cytosol. (S)-Methylmalonate semialdehyde:NAD+ oxidoreductase (CoA-propanoylating) (EC 1.2.1.27), encoded by GL538212_1_34.